Model Exported from COBRA Toolbox (emilpaulitz/PCM): MetaCyc:homocysteine and cysteine interconversion
Organism: an organism or community that the file does not name
4 reactions.

1. L-serine hydro-lyase (adding homocysteine; L-cystathionine-forming) (R01290), EC 4.2.1.22
   Homocysteine + Serine + 0.446876 prot_standard -> H2O, water + Cystathionine  (chloroplast)
   Rhea 10112, 10113; KEGG R01290; MetaNetX MNXR97019
   Note: Evidence and GPR from Uniprot or BRENDA

2. L-serine hydro-lyase (adding homocysteine; L-cystathionine-forming) (reversible) (R01290_REV), EC 4.2.1.22
   H2O, water + Cystathionine + 0.446876 prot_standard -> Homocysteine + Serine  (chloroplast)
   Rhea 10112, 10113; KEGG R01290; MetaNetX MNXR97019
   Note: Evidence and GPR from Uniprot or BRENDA

3. O-succinyl-L-homoserine succinate-lyase (adding cysteine) (reversible) (R03260_REV), EC 2.5.1.48
   Succinate + Cystathionine + 0.446876 prot_standard -> Cysteine + O-Succinyl-L-homoserine  (chloroplast)
   Rhea 20397, 20398; KEGG R03260; MetaNetX MNXR104380
   Note: Imported from aragem model, gpr from Uniprot

4. O-succinyl-L-homoserine succinate-lyase (adding cysteine) (R03260), EC 2.5.1.48
   Cysteine + O-Succinyl-L-homoserine + 0.446876 prot_standard -> Succinate + Cystathionine  (chloroplast)
   Rhea 20397, 20398; KEGG R03260; MetaNetX MNXR104380
   Note: Imported from aragem model, gpr from Uniprot